P1_B7 (Mvgnu/glyclact): Folate Metabolism
Organism: an organism or community that the file does not name
8 reactions and 10 genes.
The model file names no subsystems; reactions are grouped by the subsystem or pathway that their identifiers have in BiGG, VMH, KEGG or MetaCyc, so a group may be only a fragment of its pathway.

- Glycolaldehyde + H2O + Nicotinamide adenine dinucleotide -> Glycolate + 2 H+ + Nicotinamide adenine dinucleotide - reduced in the cytosol. Glycolaldehyde dehydrogenase (EC 1.2.1.21), encoded by OAECIDCC_01772.
- 5-Formyltetrahydrofolate + H+ -> H2O + 5,10-Methenyltetrahydrofolate in the cytosol. Aminomethyltransferase (EC 2.1.2.10), encoded by OAECIDCC_02484.
- H2O + 5,10-Methenyltetrahydrofolate <-> 10-Formyltetrahydrofolate + H+ in the cytosol. Methenyltetrahydrofolate cyclohydrolase (EC 1.5.1.15, 3.5.4.9), encoded by OAECIDCC_03521.
- 10-Formyltetrahydrofolate + H2O -> Formate + H+ + 5,6,7,8-Tetrahydrofolate in the cytosol. Formyltetrahydrofolate deformylase (EC 3.5.1.10), encoded by OAECIDCC_01638.
- Glycine + Nicotinamide adenine dinucleotide + 5,6,7,8-Tetrahydrofolate -> CO2 + 5,10-Methylenetetrahydrofolate + Nicotinamide adenine dinucleotide - reduced + Ammonium in the cytosol. Glycine Cleavage System (EC 1.4.4.2, 1.8.1.4, 2.1.2.10), encoded by OAECIDCC_01483 or (OAECIDCC_01483 and OAECIDCC_02474 and OAECIDCC_02475 and OAECIDCC_02476).
- 5,10-Methylenetetrahydrofolate + Nicotinamide adenine dinucleotide phosphate <-> 5,10-Methenyltetrahydrofolate + Nicotinamide adenine dinucleotide phosphate - reduced in the cytosol. Methylenetetrahydrofolate dehydrogenase (NADP) (EC 1.5.1.5), encoded by OAECIDCC_03521.
- H2O + 5,10-Methenyltetrahydrofolate -> 5-Formyltetrahydrofolate + H+ in the cytosol. Tetrahydrofolate aminomethyltransferase (EC 2.1.2.10), encoded by OAECIDCC_02268.
- 2 H+ + 5,10-Methylenetetrahydrofolate + Nicotinamide adenine dinucleotide - reduced -> 5-Methyltetrahydrofolate + Nicotinamide adenine dinucleotide in the cytosol. 5,10-methylenetetrahydrofolate reductase (NADH) (EC 1.5.1.20), encoded by OAECIDCC_03308.